One subsystem of S94_minglc_871_04-11-2021 (andreas-wagner-uzh/community-assembly-2022), a genome-scale metabolic model of an organism or community that the file does not name: 4 reactions.
The model file names no subsystems; reactions are grouped by the subsystem or pathway that their identifiers have in BiGG, VMH, KEGG or MetaCyc, so a group may be only a fragment of its pathway.

1. S-(hydroxymethyl)glutathione synthase
   GSH + Formaldehyde ⇌ hmgth  (cytosol)

2. NADH:trimethylamine-N-oxide oxidoreductase
   tmao + fadh2 → H2O + FAD + tma  (cytosol)

3. 5,10-Methenyltetrahydromethanopterin 10-hydrolase (decyclizing)
   H2O + 5,10-Methenyltetrahydromethanopterin ⇌ H+ + 5-Formyl-H4MPT  (cytosol)

4. D-Fructose-1,6-bisphosphate D-glyceraldehyde-3-phosphate-lyase
   Glycerone-phosphate + Glyceraldehyde3-phosphate → D-fructose-1,6-bisphosphate  (cytosol)

Subsystem: Methane metabolism